Unconfirmed_Organism:___SEED_model (rprops/Ramlibacter--CW): Reactions with no subsystem (part 2 of 2)
Organism: an organism or community that the file does not name
223 reactions and 157 genes.

111. lactate oxidation (rxn08792_c0), EC 1.1.2.3
   L-Lactate + Ubiquinone-8 -> Pyruvate + Ubiquinol-8  (cytosol_0)
   Genes: Ga0182890_11548

112. D-Amino acid dehydrogenase (rxn08291_c0), EC 1.4.99.1
   H2O + FAD + H+ + D-Alanine <-> NH3 + Pyruvate + FADH2  (cytosol_0)
   Genes: Ga0182890_10761

113. 8-methyl-trans-dec-2-enoyl-ACP:NAD+ oxidoreductase (A-specific) (rxn05435_c0), EC 1.3.1.0
   NADH + H+ + 8-methyl-trans-dec-2-enoyl-ACP -> NAD + 8-methyl-decanoyl-ACP  (cytosol_0)
   Genes: Ga0182890_108339

114. 8-methyl-decanoyl-ACP:malonyl-[acyl-carrier-protein] C-acyltransferase (decarboxylating) (rxn05371_c0), EC 2.3.1.0
   Malonyl-acyl-carrierprotein- + 8-methyl-decanoyl-ACP -> CO2 + ACP + 10-methyl-3-oxo-dodecanoyl-ACP  (cytosol_0)
   Genes: Ga0182890_106230 and (Ga0182890_10880 or Ga0182890_106295)

115. 10-methyl-3-oxo-dodecanoyl-ACP:NADP+ oxidoreductase (rxn05372_c0), EC 1.1.1.0
   NADPH + H+ + 10-methyl-3-oxo-dodecanoyl-ACP <-> NADP + 10-methyl-3-hydroxy-dodecanoyl-ACP  (cytosol_0)
   Genes: Ga0182890_106616 or Ga0182890_12344 or Ga0182890_11034 or Ga0182890_106508 or Ga0182890_107139

116. D ribose aldose ketose isomerase (rxn00798_c0), EC 5.3.1.20
   D-Ribose <-> D-Ribulose  (cytosol_0)
   Genes: Ga0182890_107290

117. 14-methyl-trans-pentadec-2-enoyl-ACP:NAD+ oxidoreductase (A-specific) (rxn05450_c0), EC 1.3.1.0
   NADH + H+ + 14-methyl-trans-pentadec-2-enoyl-ACP -> NAD + 14-methyl-pentadecanoyl-ACP  (cytosol_0)
   Genes: Ga0182890_108339

118. 13-methyl-trans-tetra-dec-2-enoyl-ACP:NAD+ oxidoreductase (A-specific) (rxn05443_c0), EC 1.3.1.0
   NADH + H+ + 13-methyl-trans-tetra-dec-2-enoyl-ACP -> NAD + 13-methyl-tetra-decanoyl-ACP  (cytosol_0)
   Genes: Ga0182890_108339

119. 13-methyl-tetra-decanoyl-ACP:malonyl-[acyl-carrier-protein] C-acyltransferase (decarboxylating) (rxn05404_c0), EC 2.3.1.0
   Malonyl-acyl-carrierprotein- + 13-methyl-tetra-decanoyl-ACP -> CO2 + ACP + 15-methyl-3-oxo-hexa-decanoyl-ACP  (cytosol_0)
   Genes: Ga0182890_106230 and (Ga0182890_10880 or Ga0182890_106295)

120. 15-methyl-3-oxo-hexa-decanoyl-ACP:NADP+ oxidoreductase (rxn05405_c0), EC 1.1.1.0
   NADPH + H+ + 15-methyl-3-oxo-hexa-decanoyl-ACP <-> NADP + 15-methyl-3-hydroxy-hexa-decanoyl-ACP  (cytosol_0)
   Genes: Ga0182890_107139 or Ga0182890_106508 or Ga0182890_11034 or Ga0182890_12344 or Ga0182890_106616

121. 10-methyl-trans-undec-2-enoyl-ACP:NAD+ oxidoreductase (A-specific) (rxn05448_c0), EC 1.3.1.0
   NADH + H+ + 10-methyl-trans-undec-2-enoyl-ACP -> NAD + 10-methyl-undecanoyl-ACP  (cytosol_0)
   Genes: Ga0182890_108339

122. 10-methyl-undecanoyl-ACP:malonyl-[acyl-carrier-protein] C-acyltransferase (decarboxylating) (rxn05425_c0), EC 2.3.1.0
   Malonyl-acyl-carrierprotein- + 10-methyl-undecanoyl-ACP -> CO2 + ACP + 12-methyl-3-oxo-tridecanoyl-ACP  (cytosol_0)
   Genes: Ga0182890_106230 and (Ga0182890_10880 or Ga0182890_106295)

123. 12-methyl-3-oxo-tridecanoyl-ACP:NADP+ oxidoreductase (rxn05426_c0), EC 1.1.1.0
   NADPH + H+ + 12-methyl-3-oxo-tridecanoyl-ACP <-> NADP + 12-methyl-3-hydroxy-tridecanoyl-ACP  (cytosol_0)
   Genes: Ga0182890_106508 or Ga0182890_107139 or Ga0182890_12344 or Ga0182890_106616 or Ga0182890_11034

124. 6-methyl-trans-hept-2-enoyl-ACP:NAD+ oxidoreductase (A-specific) (rxn05446_c0), EC 1.3.1.0
   NADH + H+ + 6-methyl-trans-hept-2-enoyl-ACP -> NAD + 6-methyl-heptanoyl-ACP  (cytosol_0)
   Genes: Ga0182890_108339

125. 6-methyl-heptanoyl-ACP:malonyl-[acyl-carrier-protein] C-acyltransferase (decarboxylating) (rxn05417_c0), EC 2.3.1.0
   Malonyl-acyl-carrierprotein- + 6-methyl-heptanoyl-ACP -> CO2 + ACP + 8-methyl-3-oxo-nonanoyl-ACP  (cytosol_0)
   Genes: Ga0182890_106230 and (Ga0182890_10880 or Ga0182890_106295)

126. 8-methyl-3-oxo-nonanoyl-ACP:NADP+ oxidoreductase (rxn05418_c0), EC 1.1.1.0
   NADPH + H+ + 8-methyl-3-oxo-nonanoyl-ACP <-> NADP + 8-methyl-3-hydroxy-nonanoyl-ACP  (cytosol_0)
   Genes: Ga0182890_107139 or Ga0182890_106508 or Ga0182890_11034 or Ga0182890_106616 or Ga0182890_12344

127. guanylate kinase (GMP:dATP) (rxn09562_c0)
   H+ + dATP + GMP <-> GDP + dADP  (cytosol_0)
   Genes: Ga0182890_11418

128. 4-methyl-3-oxo-hexanoyl-ACP:malonyl-[acyl-carrier-protein] C-acyltransferase (decarboxylating) (rxn05359_c0), EC 2.3.1.0
   Malonyl-acyl-carrierprotein- + 2-methylbutyryl-ACP -> CO2 + ACP + 4-methyl-3-oxo-hexanoyl-ACP  (cytosol_0)
   Genes: Ga0182890_106230 and (Ga0182890_10880 or Ga0182890_106295)

129. 4-methyl-3-oxo-hexanoyl-ACP:NADP+ oxidoreductase (rxn05360_c0), EC 1.1.1.0
   NADPH + H+ + 4-methyl-3-oxo-hexanoyl-ACP <-> NADP + 4-methyl-3-hydroxy-hexanoyl-ACP  (cytosol_0)
   Genes: Ga0182890_11034 or Ga0182890_12344 or Ga0182890_106616 or Ga0182890_107139 or Ga0182890_106508

130. acyl-CoA dehydrogenase (octanoyl-CoA) (rxn10011_c0)
   NADH + H+ + (2E)-Octenoyl-CoA -> NAD + Octanoyl-CoA  (cytosol_0)
   Genes: Ga0182890_108346

131. RNA transcription (rxn13784_c0)
   -> RNA transcription  (cytosol_0)
   Genes: unknown gene and Ga0182890_12129 and Ga0182890_107325 and Ga0182890_10946 and Ga0182890_107352 and Ga0182890_10833 and unknown gene and Ga0182890_106231 and unknown gene and Ga0182890_106399 and unknown genes

132. alpha-N-arabinofuranosidase (rxn09988_c0), EC 3.2.1.55
   2 H2O + Arabinan -> 3 L-Arabinose  (cytosol_0)
   Genes: Ga0182890_109166 or Ga0182890_11194

133. Ferrocytochrome-c:oxygen oxidoreductase (rxn00058_c0), EC 1.7.2.1, 1.9.3.1
   O2 + 4 H+ + 4 Cytochrome c2+ <-> 2 H2O + 4 Cytochrome c3+  (cytosol_0)
   Genes: Ga0182890_107411 or Ga0182890_10252 or Ga0182890_10250 or Ga0182890_10253 or Ga0182890_107409 or Ga0182890_107409

134. alpha-D-Hexose 1-phosphate 1,6-phosphomutase (rxn02379_c0), EC 5.4.2.2
   alpha-D-Hexose 1-phosphate <-> alpha-D-Hexose 6-phosphate  (cytosol_0)
   Genes: Ga0182890_12136

135. aldehyde dehydrogenase (aminoacetaldehyde, NAD) (rxn05735_c0)
   H2O + NAD + Aminoacetaldehyde -> NADH + Glycine + 2 H+  (cytosol_0)
   Genes: Ga0182890_10112

136. aminopeptidase (rxn12643_c0), EC 3.4.13.18
   H2O + Ala-Leu -> L-Alanine + L-Leucine  (cytosol_0)
   Genes: Ga0182890_10725

137. acyl-CoA dehydrogenase (tetradecanoyl-CoA) (rxn10014_c0)
   NADH + H+ + (2E)-Tetradecenoyl-CoA -> NAD + Myristoyl-CoA  (cytosol_0)
   Genes: Ga0182890_108346

138. FACOAL170(anteiso) (rxn05251_c0), EC 6.2.1.3
   ATP + CoA + fa12 -> PPi + AMP + fa12coa  (cytosol_0)
   Genes: Ga0182890_1024

139. Protein biosynthesis (rxn13782_c0)
   -> Protein biosynthesis  (cytosol_0)
   Genes: Ga0182890_11776 and Ga0182890_10712 and unknown gene and Ga0182890_12381 and unknown gene and Ga0182890_1075 and unknown genes and Ga0182890_1073 and Ga0182890_10720 and Ga0182890_1078 and Ga0182890_10721 and Ga0182890_107303 and unknown gene and Ga0182890_10714 and unknown genes and Ga0182890_106635 and Ga0182890_10710 and unknown gene and Ga0182890_107162 and Ga0182890_1076 and Ga0182890_106220 and unknown genes and Ga0182890_107322 and Ga0182890_107323 and Ga0182890_11228 and unknown gene and Ga0182890_11256 and unknown gene and Ga0182890_10723 and unknown gene and Ga0182890_106490 and Ga0182890_10722 and Ga0182890_107326 and Ga0182890_10717 and Ga0182890_1074 and Ga0182890_10713 and unknown genes and Ga0182890_10718 and Ga0182890_1079 and Ga0182890_110131 and unknown gene and Ga0182890_1077 and unknown genes and Ga0182890_106636 and unknown gene and Ga0182890_11257 and Ga0182890_11993 and Ga0182890_11994 and Ga0182890_10719 and Ga0182890_106372 and Ga0182890_107321 and Ga0182890_107324 and unknown gene and Ga0182890_10716 and Ga0182890_106373 and unknown genes and Ga0182890_110132 and Ga0182890_10711 and unknown gene and Ga0182890_1036 and unknown gene and Ga0182890_106374 and unknown gene and Ga0182890_10832 and Ga0182890_107393 and unknown gene and Ga0182890_10715 and Ga0182890_118120

140. Steryl-ester acylhydrolase (rxn06099_c0), EC 3.1.1.13
   H2O + Steryl ester <-> Carboxylic acid + H+ + Sterol  (cytosol_0)
   Genes: Ga0182890_109180

141. rxn07056 (rxn07056_c0), EC 3.5.1.1, 3.5.1.12, 3.5.1.19
   H2O + Amide <-> NH3 + Carboxylic acid  (cytosol_0)
   Genes: Ga0182890_108123 or Ga0182890_106376

142. aldehyde dehydrogenase (glyoxylate, NAD) (rxn05734_c0)
   H2O + NAD + Glyoxalate <-> NADH + 2 H+ + Oxalate  (cytosol_0)
   Genes: Ga0182890_10112

143. alpha-L-fucoside fucohydrolase (rxn06328_c0), EC 3.2.1.51
   H2O + alpha-L-Fucoside <-> Alcohol + L-Fucose  (cytosol_0)
   Genes: Ga0182890_109166

144. rxn06752 (rxn06752_c0), EC 3.2.1.18
   H2O + GM2 <-> Neu5Ac + GA2  (cytosol_0)
   Genes: Ga0182890_10229 or Ga0182890_12146 or Ga0182890_12378

145. rxn06394 (rxn06394_c0), EC 3.2.1.18
   Neu5Ac + LacCer <-> H2O + GM3  (cytosol_0)
   Genes: Ga0182890_12378 or Ga0182890_12146 or Ga0182890_10229

146. rxn03467 (rxn03467_c0), EC 3.2.1.18
   H2O + GT1b <-> Neu5Ac + GD1b  (cytosol_0)
   Genes: Ga0182890_10229 or Ga0182890_12146 or Ga0182890_12378

147. rxn06760 (rxn06760_c0), EC 3.2.1.18
   Neu5Ac + GM1 <-> H2O + GD1a  (cytosol_0)
   Genes: Ga0182890_12146 or Ga0182890_12378 or Ga0182890_10229

148. Acylneuraminyl hydrolase (rxn03465_c0), EC 3.2.1.18
   Neu5Ac + GT1b <-> H2O + GQ1  (cytosol_0)
   Genes: Ga0182890_12378 or Ga0182890_12146 or Ga0182890_10229

149. acyl-CoA dehydrogenase (hexadecanoyl-CoA) (rxn05732_c0)
   NADH + H+ + (2E)-Hexadecenoyl-CoA -> NAD + Palmitoyl-CoA  (cytosol_0)
   Genes: Ga0182890_108346

150. acyl-CoA dehydrogenase (decanoyl-CoA) (rxn10012_c0)
   NADH + H+ + (2E)-Decenoyl-CoA -> NAD + Decanoyl-CoA  (cytosol_0)
   Genes: Ga0182890_108346

151. fatty-acid--CoA ligase (hexadecenoate), peroxisomal (rxn09450_c0)
   ATP + CoA + hexadecenoate -> PPi + AMP + Hexadecenoyl-CoA  (cytosol_0)
   Genes: Ga0182890_1024

152. UDPglucosamine 4-epimerase (rxn02737_c0), EC 5.1.3.16
   UDP-glucosamine <-> UDP-galactosamine  (cytosol_0)
   Genes: Ga0182890_11673 or Ga0182890_108256

153. 2-methylpropionyl-ACP:malonyl-[acyl-carrier-protein] C-acyltransferase (decarboxylating) (rxn05409_c0), EC 2.3.1.0
   Malonyl-acyl-carrierprotein- + isobutyryl-ACP -> CO2 + ACP + 4-methyl-3-oxo-pentanoyl-ACP  (cytosol_0)
   Genes: (Ga0182890_10880 or Ga0182890_106295) and Ga0182890_106230

154. 4-methyl-3-oxo-pentanoyl-ACP:NADP+ oxidoreductase (rxn05410_c0), EC 1.1.1.0
   NADPH + H+ + 4-methyl-3-oxo-pentanoyl-ACP <-> NADP + 4-methyl-3-hydroxy-pentanoyl-ACP  (cytosol_0)
   Genes: Ga0182890_12344 or Ga0182890_106616 or Ga0182890_11034 or Ga0182890_106508 or Ga0182890_107139

155. 11-methyl-trans-dodec-2-enoyl-ACP:NAD+ oxidoreductase (A-specific) (rxn05442_c0), EC 1.3.1.0
   NADH + H+ + 11-methyl-trans-dodec-2-enoyl-ACP -> NAD + 11-methyl-dodecanoyl-ACP  (cytosol_0)
   Genes: Ga0182890_108339

156. 11-methyl-dodecanoyl-ACP:malonyl-[acyl-carrier-protein] C-acyltransferase (decarboxylating) (rxn05400_c0), EC 2.3.1.0
   Malonyl-acyl-carrierprotein- + 11-methyl-dodecanoyl-ACP -> CO2 + ACP + 13-methyl-3-oxo-tetra-decanoyl-ACP  (cytosol_0)
   Genes: Ga0182890_106230 and (Ga0182890_106295 or Ga0182890_10880)

157. 13-methyl-3-oxo-tetra-decanoyl-ACP:NADP+ oxidoreductase (rxn05401_c0), EC 1.1.1.0
   NADPH + H+ + 13-methyl-3-oxo-tetra-decanoyl-ACP <-> NADP + 13-methyl-3-hydroxy-tetra-decanoyl-ACP  (cytosol_0)
   Genes: Ga0182890_106616 or Ga0182890_12344 or Ga0182890_11034 or Ga0182890_106508 or Ga0182890_107139

158. 3-Oxooctodecanoyl-ACP:malonyl-[acyl-carrier-protein] C-acyltransferase (decarboxylating) (rxn05460_c0), EC 2.3.1.0
   hexadecanoyl-acp + Malonyl-acyl-carrierprotein- -> CO2 + ACP + 3-Oxooctodecanoyl-ACP  (cytosol_0)
   Genes: Ga0182890_106230 and (Ga0182890_106295 or Ga0182890_10880)

159. 3-Hydroxyoctodecanoyl-ACP:NADP+ oxidoreductase (rxn05461_c0), EC 1.1.1.0
   NADPH + H+ + 3-Oxooctodecanoyl-ACP <-> NADP + 3-Hydroxyoctodecanoyl-ACP  (cytosol_0)
   Genes: Ga0182890_107139 or Ga0182890_106508 or Ga0182890_11034 or Ga0182890_12344 or Ga0182890_106616

160. UDPglucose:gibberellin 2-O-beta-D-glucosyltransferase (rxn02614_c0), EC 2.4.1.176
   UDP-glucose + Gibberellin <-> UDP + Gibberellin 2-O-beta-D-glucoside  (cytosol_0)
   Genes: Ga0182890_109111 or Ga0182890_10667

161. rxn04132 (rxn04132_c0)
   H2O + 5-Hydroxyisourate -> CO2 + H+ + (R)-Allantoin  (cytosol_0)
   Genes: unknown gene

162. Se-Adenosylselenohomocysteine hydrolase (rxn03378_c0), EC 3.3.1.1
   H2O + Se-Adenosylselenohomocysteine <-> Adenosine + Selenohomocysteine  (cytosol_0)
   Genes: Ga0182890_109212

163. 10-methyl-trans-dodec-2-enoyl-ACP:NAD+ oxidoreductase (A-specific) (rxn05436_c0), EC 1.3.1.0
   NADH + H+ + 10-methyl-trans-dodec-2-enoyl-ACP -> NAD + 10-methyl-dodecanoyl-ACP  (cytosol_0)
   Genes: Ga0182890_108339

164. 10-methyl-dodecanoyl-ACP:malonyl-[acyl-carrier-protein] C-acyltransferase (decarboxylating) (rxn05375_c0), EC 2.3.1.0
   Malonyl-acyl-carrierprotein- + 10-methyl-dodecanoyl-ACP -> CO2 + ACP + 12-methyl-3-oxo-tetra-decanoyl-ACP  (cytosol_0)
   Genes: Ga0182890_106230 and (Ga0182890_106295 or Ga0182890_10880)

165. 12-methyl-3-oxo-tetra-decanoyl-ACP:NADP+ oxidoreductase (rxn05376_c0), EC 1.1.1.0
   NADPH + H+ + 12-methyl-3-oxo-tetra-decanoyl-ACP <-> NADP + 12-methyl-3-hydroxy-tetra-decanoyl-ACP  (cytosol_0)
   Genes: Ga0182890_106508 or Ga0182890_107139 or Ga0182890_106616 or Ga0182890_12344 or Ga0182890_11034

166. FACOAL140(ISO) (rxn05247_c0), EC 6.2.1.3
   ATP + CoA + fa1 -> PPi + AMP + fa1coa  (cytosol_0)
   Genes: Ga0182890_1024

167. beta-glucosidase (methyl-alpha-D-glucoside) (rxn09978_c0), EC 3.2.1.21
   H2O + alpha-Methyl-D-glucoside <-> D-Glucose + Methanol  (cytosol_0)
   Genes: Ga0182890_10229 or Ga0182890_12146 or Ga0182890_12378

168. D glucose aldose ketose isomerase (rxn00223_c0), EC 5.3.1.5
   D-Glucose <-> D-Fructose  (cytosol_0)
   Genes: Ga0182890_11520

169. beta-glucosidase (rxn09979_c0), EC 3.2.1.21
   H2O + beta-Methylglucoside <-> D-Glucose + Methanol  (cytosol_0)
   Genes: Ga0182890_10229 or Ga0182890_12146 or Ga0182890_12378

170. Amylomaltase (maltohexaose) (rxn08129_c0), EC 2.4.1.25
   Maltose + Maltohexaose <-> D-Glucose + Maltoheptaose  (cytosol_0)
   Genes: Ga0182890_12134

171. methanol hydrogen peroxide oxidoreductase (rxn00427_c0), EC 1.11.1.21, 1.11.1.6, 1.11.1.7
   H2O2 + Methanol <-> 2 H2O + Formaldehyde  (cytosol_0)
   Genes: Ga0182890_108270 or Ga0182890_108270

172. 2 dehydropantoate formaldehyde lyase 3 methyl 2 oxobutanoate forming (rxn00905_c0), EC 2.1.2.11, 4.1.2.12
   2-Dehydropantoate <-> Formaldehyde + 3-Methyl-2-oxobutanoate  (cytosol_0)
   Genes: Ga0182890_12421

173. rxn11599 (rxn11599_c0), EC 3.5.2.6
   H+ + Benzylpenicilloic acid <-> H2O + Penicillin G  (cytosol_0)
   Genes: Ga0182890_106298

174. 9-methyl-trans-dec-2-enoyl-ACP:NAD+ oxidoreductase (A-specific) (rxn05441_c0), EC 1.3.1.0
   NADH + H+ + 9-methyl-trans-dec-2-enoyl-ACP -> NAD + 9-methyl-decanoyl-ACP  (cytosol_0)
   Genes: Ga0182890_108339

175. 9-methyl-decanoyl-ACP:malonyl-[acyl-carrier-protein] C-acyltransferase (decarboxylating) (rxn05396_c0), EC 2.3.1.0
   Malonyl-acyl-carrierprotein- + 9-methyl-decanoyl-ACP -> CO2 + ACP + 11-methyl-3-oxo-dodecanoyl-ACP  (cytosol_0)
   Genes: (Ga0182890_106295 or Ga0182890_10880) and Ga0182890_106230

176. 11-methyl-3-oxo-dodecanoyl-ACP:NADP+ oxidoreductase (rxn05397_c0), EC 1.1.1.0
   NADPH + H+ + 11-methyl-3-oxo-dodecanoyl-ACP <-> NADP + 11-methyl-3-hydroxy-dodecanoyl-ACP  (cytosol_0)
   Genes: Ga0182890_107139 or Ga0182890_106508 or Ga0182890_11034 or Ga0182890_106616 or Ga0182890_12344

177. 4-methyl-trans-pent-2-enoyl-ACP:NAD+ oxidoreductase (A-specific) (rxn05445_c0), EC 1.3.1.0
   NADH + H+ + 4-methyl-trans-pent-2-enoyl-ACP -> NAD + 4-methyl-pentanoyl-ACP  (cytosol_0)
   Genes: Ga0182890_108339

178. 4-methyl-pentanoyl-ACP:malonyl-[acyl-carrier-protein] C-acyltransferase (decarboxylating) (rxn05413_c0), EC 2.3.1.0
   Malonyl-acyl-carrierprotein- + 4-methyl-pentanoyl-ACP -> CO2 + ACP + 6-methyl-3-oxo-heptanoyl-ACP  (cytosol_0)
   Genes: (Ga0182890_10880 or Ga0182890_106295) and Ga0182890_106230

179. 6-methyl-3-oxo-heptanoyl-ACP:NADP+ oxidoreductase (rxn05414_c0), EC 1.1.1.0
   NADPH + H+ + 6-methyl-3-oxo-heptanoyl-ACP <-> NADP + 6-methyl-3-hydroxy-heptanoyl-ACP  (cytosol_0)
   Genes: Ga0182890_107139 or Ga0182890_106508 or Ga0182890_11034 or Ga0182890_12344 or Ga0182890_106616

180. 12-methyl-trans-tridec-2-enoyl-ACP:NAD+ oxidoreductase (A-specific) (rxn05449_c0), EC 1.3.1.0
   NADH + H+ + 12-methyl-trans-tridec-2-enoyl-ACP -> NAD + 12-methyl-tridecanoyl-ACP  (cytosol_0)
   Genes: Ga0182890_108339

181. 12-methyl-tridecanoyl-ACP:malonyl-[acyl-carrier-protein] C-acyltransferase (decarboxylating) (rxn05429_c0), EC 2.3.1.0
   Malonyl-acyl-carrierprotein- + 12-methyl-tridecanoyl-ACP -> CO2 + ACP + 14-methyl-3-oxo-pentadecanoyl-ACP  (cytosol_0)
   Genes: Ga0182890_106230 and (Ga0182890_10880 or Ga0182890_106295)

182. 14-methyl-3-oxo-pentadecanoyl-ACP:NADP+ oxidoreductase (rxn05430_c0), EC 1.1.1.0
   NADPH + H+ + 14-methyl-3-oxo-pentadecanoyl-ACP <-> NADP + 14-methyl-3-hydroxy-pentadecanoyl-ACP  (cytosol_0)
   Genes: Ga0182890_12344 or Ga0182890_106616 or Ga0182890_11034 or Ga0182890_106508 or Ga0182890_107139

183. [Protein]-L-serine epimerase (rxn06870_c0), EC 5.1.1.16
   Protein serine <-> [Protein]-D-serine  (cytosol_0)
   Genes: Ga0182890_10831

184. 4a-hydroxytetrahydrobiopterin hydro-lyase (rxn03236_c0), EC 4.2.1.96
   4a-Hydroxytetrahydrobiopterin <-> H2O + Dihydrobiopterin  (cytosol_0)
   Genes: Ga0182890_12320

185. FACOAL170(ISO) (rxn05252_c0), EC 6.2.1.3
   ATP + CoA + fa11 -> PPi + AMP + fa11coa  (cytosol_0)
   Genes: Ga0182890_1024

186. cyclic 2,3-diphosphoglycerate synthase (rxn02362_c0), EC 4.6.1.-
   ATP + DPG <-> ADP + Phosphate + H+ + cDPG  (cytosol_0)
   Genes: Ga0182890_12277

187. beta D fructose 2 6 bisphosphate 2 phosphohydrolase (rxn00550_c0), EC 3.1.3.46
   H2O + D-Fructose 2,6-bisphosphate <-> Phosphate + 2 H+ + D-fructose-6-phosphate  (cytosol_0)
   Genes: Ga0182890_106274 or Ga0182890_106273

188. ADP:D-fructose-6-phosphate 1-phosphotransferase (rxn04043_c0), EC 2.7.1.146
   ADP + D-fructose-6-phosphate <-> AMP + 2 H+ + D-fructose-1,6-bisphosphate  (cytosol_0)
   Genes: Ga0182890_12338

189. Acetyl-CoA:chloramphenicol O3-acetyltransferase (rxn02199_c0), EC 2.3.1.28
   Acetyl-CoA + Chloramphenicol <-> CoA + Chloramphenicol 3-acetate  (cytosol_0)
   Genes: Ga0182890_1092 or Ga0182890_11094

190. Lysolecithin 2,3-acylmutase (rxn02391_c0), EC 5.4.1.1
   3-Lysolecithin <-> 2-Lysolecithin  (cytosol_0)
   Genes: Ga0182890_110139

191. 14-methyl-trans-hexa-dec-2-enoyl-ACP:NAD+ oxidoreductase (A-specific) (rxn05438_c0), EC 1.3.1.0
   NADH + H+ + 14-methyl-trans-hexa-dec-2-enoyl-ACP -> NAD + 14-methyl-hexa-decanoyl-ACP  (cytosol_0)
   Genes: Ga0182890_108339

192. FACOAL150(ISO) (rxn05249_c0), EC 6.2.1.3
   ATP + CoA + fa3 -> PPi + AMP + fa3coa  (cytosol_0)
   Genes: Ga0182890_1024

193. 3-Hydroxy-2-methylpropanoate:NAD+ oxidoreductase (rxn01480_c0), EC 1.1.1.31
   NAD + 3-Hydroxyisobutyrate <-> NADH + H+ + 3-Oxo-2-methylpropanoate  (cytosol_0)
   Genes: Ga0182890_10217

194. Dihydrolipoamide:NAD+ oxidoreductase (rxn01241_c0), EC 1.8.1.4
   NAD + Dihydrolipoamide <-> NADH + H+ + Lipoamide  (cytosol_0)
   Genes: Ga0182890_111133 or Ga0182890_111133

195. UDPgalactose D galactosyl 1 4 beta D glucosyl R beta 1 3 galactosyltransferase (rxn06690_c0), EC 2.4.1.179
   UDP-galactose + D-Galactosyl-1,4-beta-D-glucosyl-R <-> UDP + D-Galactosyl-1,3-beta-D-galactosyl-1,4-beta-D-glucosyl-R  (cytosol_0)
   Genes: Ga0182890_10968

196. 4-methyl-trans-hex-2-enoyl-ACP:NAD+ oxidoreductase (A-specific) (rxn05433_c0), EC 1.3.1.0
   NADH + H+ + 4-methyl-trans-hex-2-enoyl-ACP -> NAD + 4-methyl-hexanoyl-ACP  (cytosol_0)
   Genes: Ga0182890_108339

197. 4-methyl-hexanoyl-ACP:malonyl-[acyl-carrier-protein] C-acyltransferase (decarboxylating) (rxn05363_c0), EC 2.3.1.0
   Malonyl-acyl-carrierprotein- + 4-methyl-hexanoyl-ACP -> CO2 + ACP + 6-methyl-3-oxo-octanoyl-ACP  (cytosol_0)
   Genes: Ga0182890_106230 and (Ga0182890_106295 or Ga0182890_10880)

198. 6-methyl-3-oxo-octanoyl-ACP:NADP+ oxidoreductase (rxn05364_c0), EC 1.1.1.0
   NADPH + H+ + 6-methyl-3-oxo-octanoyl-ACP <-> NADP + 6-methyl-3-hydroxy-octanoyl-ACP  (cytosol_0)
   Genes: Ga0182890_107139 or Ga0182890_106508 or Ga0182890_11034 or Ga0182890_106616 or Ga0182890_12344

199. 3-methylbutanoyl-ACP:malonyl-[acyl-carrier-protein] C-acyltransferase (decarboxylating) (rxn05384_c0), EC 2.3.1.0
   Malonyl-acyl-carrierprotein- + isovaleryl-ACP -> CO2 + ACP + 5-methyl-3-oxo-hexanoyl-ACP  (cytosol_0)
   Genes: Ga0182890_106230 and (Ga0182890_10880 or Ga0182890_106295)

200. 5-methyl-3-oxo-hexanoyl-ACP:NADP+ oxidoreductase (rxn05385_c0), EC 1.1.1.0
   NADPH + H+ + 5-methyl-3-oxo-hexanoyl-ACP <-> NADP + 5-methyl-3-hydroxy-hexanoyl-ACP  (cytosol_0)
   Genes: Ga0182890_106616 or Ga0182890_12344 or Ga0182890_11034 or Ga0182890_106508 or Ga0182890_107139

201. 8-methyl-trans-non-2-enoyl-ACP:NAD+ oxidoreductase (A-specific) (rxn05447_c0), EC 1.3.1.0
   NADH + H+ + 8-methyl-trans-non-2-enoyl-ACP -> NAD + 8-methyl-nonanoyl-ACP  (cytosol_0)
   Genes: Ga0182890_108339

202. 8-methyl-nonanoyl-ACP:malonyl-[acyl-carrier-protein] C-acyltransferase (decarboxylating) (rxn05421_c0), EC 2.3.1.0
   Malonyl-acyl-carrierprotein- + 8-methyl-nonanoyl-ACP -> CO2 + ACP + 10-methyl-3-oxo-undecanoyl-ACP  (cytosol_0)
   Genes: Ga0182890_106230 and (Ga0182890_106295 or Ga0182890_10880)

203. 10-methyl-3-oxo-undecanoyl-ACP:NADP+ oxidoreductase (rxn05422_c0), EC 1.1.1.0
   NADPH + H+ + 10-methyl-3-oxo-undecanoyl-ACP <-> NADP + 10-methyl-3-hydroxy-undecanoyl-ACP  (cytosol_0)
   Genes: Ga0182890_107139 or Ga0182890_106508 or Ga0182890_11034 or Ga0182890_12344 or Ga0182890_106616

204. acyl-CoA dehydrogenase (dodecanoyl-CoA) (rxn10013_c0)
   NADH + H+ + (2E)-Dodecenoyl-CoA -> NAD + Lauroyl-CoA  (cytosol_0)
   Genes: Ga0182890_108346

205. rxn04133 (rxn04133_c0)
   H2O + 5-Hydroxyisourate -> CO2 + H+ + Allantoin  (cytosol_0)
   Genes: unknown gene

206. protein dithiol NADP plus oxidoreductase (rxn06526_c0), EC 1.8.1.8
   NADP + Protein dithiol <-> NADPH + H+ + Protein disulfide  (cytosol_0)
   Genes: Ga0182890_107111 or Ga0182890_107112

207. trans-Octodec-2-enoyl-ACP:NAD+ oxidoreductase (A-specific) (rxn05464_c0), EC 1.3.1.0
   NADH + H+ + trans-Octodec-2-enoyl-ACP -> NAD + Octodecanoyl-ACP  (cytosol_0)
   Genes: Ga0182890_108339

208. O3-Acetyl-L-serine acetate-lyase (adding 3,4-dihydroxypyridin-1-yl) (rxn02862_c0), EC 2.5.1.52
   O-Acetyl-L-serine + 3,4-Dihydroxypyridine <-> Acetate + 2 H+ + 3-(3,4-Dihydroxypyridin-1-yl)-L-alanine  (cytosol_0)
   Genes: Ga0182890_108229 or Ga0182890_107136

209. 2-Methylpropanoyl-CoA:oxygen 2,3-oxidoreductase (rxn01923_c0), EC 1.3.99.2
   O2 + 2 Isobutyryl-CoA -> 2 H2O + 2 Methacrylyl-CoA  (cytosol_0)
   Genes: Ga0182890_107270

210. fatty-acid--CoA ligase (octadecenoate) (rxn09448_c0)
   ATP + CoA + octadecenoate -> PPi + AMP + Octadecenoyl-CoA  (cytosol_0)
   Genes: Ga0182890_1024

211. 5-methyl-trans-hex-2-enoyl-ACP:NAD+ oxidoreductase (A-specific) (rxn05439_c0), EC 1.3.1.0
   NADH + H+ + 5-methyl-trans-hex-2-enoyl-ACP -> NAD + 5-methyl-hexanoyl-ACP  (cytosol_0)
   Genes: Ga0182890_108339

212. 5-methyl-hexanoyl-ACP:malonyl-[acyl-carrier-protein] C-acyltransferase (decarboxylating) (rxn05388_c0), EC 2.3.1.0
   Malonyl-acyl-carrierprotein- + 5-methyl-hexanoyl-ACP -> CO2 + ACP + 7-methyl-3-oxo-octanoyl-ACP  (cytosol_0)
   Genes: Ga0182890_106230 and (Ga0182890_106295 or Ga0182890_10880)

213. 7-methyl-3-oxo-octanoyl-ACP:NADP+ oxidoreductase (rxn05389_c0), EC 1.1.1.0
   NADPH + H+ + 7-methyl-3-oxo-octanoyl-ACP <-> NADP + 7-methyl-3-hydroxy-octanoyl-ACP  (cytosol_0)
   Genes: Ga0182890_107139 or Ga0182890_106508 or Ga0182890_11034 or Ga0182890_106616 or Ga0182890_12344

214. 4-(phosphonooxy)threonine:NAD oxidoreductase (rxn11663_c0), EC 1.1.1.262
   NAD + 4-(Phosphonooxy)-threonine <-> NADH + CO2 + 3-Amino-2-oxopropyl phosphate  (cytosol_0)
   Genes: Ga0182890_12026

215. biotin-carboxyl-carrier-protein:carbon-dioxide ligase (ADP-forming) (rxn06672_c0), EC 6.3.4.14
   ATP + H2CO3 + Holo-[carboxylase] <-> ADP + Phosphate + H+ + Carboxybiotin-carboxyl-carrier protein  (cytosol_0)
   Genes: unknown genes and Ga0182890_1098 and Ga0182890_1097

216. Acetyl-CoA:carbon-dioxide ligase (ADP-forming) (rxn06673_c0), EC 6.4.1.2
   Acetyl-CoA + Carboxybiotin-carboxyl-carrier protein -> Malonyl-CoA + Holo-[carboxylase]  (cytosol_0)
   Genes: Ga0182890_1128 and unknown gene

217. NADH dehydrogenase (menaquinone-8 & 0 protons) (rxn08971_c0), EC 1.6.5.3
   NADH + H+ + Menaquinone 8 -> NAD + Menaquinol 8  (cytosol_0)
   Genes: Ga0182890_107391

218. fumarate reductase (rxn08527_c0), EC 1.3.99.1
   Fumarate + Menaquinol 8 <-> Succinate + Menaquinone 8  (cytosol_0)
   Genes: Ga0182890_11136 or (Ga0182890_11137 and Ga0182890_11136)

219. fumarate reductase (rxn08528_c0), EC 1.3.99.1
   Fumarate + 2-Demethylmenaquinol 8 <-> Succinate + 2-Demethylmenaquinone 8  (cytosol_0)
   Genes: Ga0182890_11136 or (Ga0182890_11136 and Ga0182890_11137)

220. quinone reductase (rxn08976_c0), EC 1.6.5.2, 1.6.5.3
   NADH + H+ + 2-Demethylmenaquinone 8 -> NAD + 2-Demethylmenaquinol 8  (cytosol_0)
   Genes: Ga0182890_107391

221. L-Lactate dehydrogenase (menaquinone) (rxn08793_c0), EC 1.1.2.3
   L-Lactate + Menaquinone 8 -> Pyruvate + Menaquinol 8  (cytosol_0)
   Genes: Ga0182890_11548

222. glycogen synthase (ADPGlc) (rxn08615_c0), EC 2.4.1.21
   ADPglucose + glycogen(n-1) <-> ADP + Glycogen  (cytosol_0)
   Genes: Ga0182890_1218

223. 1 4 alpha glucan branching enzyme (rxn05740_c0)
   Phosphate + Glycogen <-> Glucose-1-phosphate + glycogen(n-1)  (cytosol_0)
   Genes: Ga0182890_10626